AGORA2 Helicobacter pylori Hp P 13b, a genome-scale metabolic model of Helicobacter pylori Hp P 13b: subsystems with one or two reactions
Reactions are grouped by the subsystem they have in other AGORA2 strains.

Ascorbate and aldarate metabolism
- 2-Dehydro-3-deoxy-L-pentonate -> 2,5-Dioxopentanoate + H2O in the cytoplasm. 2-Dehydro-3-deoxy-L-arabinonate hydro-lyase (EC 4.2.1.43), encoded by WP_000659859.1 or AYS36_RS00635.
- L-gulono-1,4-lactone + H2O <-> L-gulonate + H+ in the cytoplasm. L-Gulono-1,4-lactone lactonohydrolase, encoded by WP_000174018.1.

Benzoate degradation
- 2-Hydroxymuconate <-> 4-Oxalocrotonate in the cytoplasm. 4-oxalocrotonate tautomerase (EC 5.3.2.6), encoded by AYS36_RS05665.

Butanoate metabolism
- 2-Oxoglutarate + H+ + NADH <-> 2-hydroxyglutarate + NAD+ in the cytoplasm. 2-hydroxyglutarate dehydrogenase (EC 1.1.99.2), encoded by WP_000285090.1.

Zeatin biosynthesis
- ATP + Dimethylallyl diphosphate + H+ <-> Isopentenyladenosine-5-triphosphate + Diphosphate in the cytoplasm. 2-Isopentenyl-diphosphate:ATP delta2-isopentenyltransferase, encoded by WP_000636068.1 or AYS36_RS06665.
- ADP + Dimethylallyl diphosphate + H+ <-> Isopnetenyladenosine-5-diphosphate + Diphosphate in the cytoplasm. 2-Isopentenyl-diphosphate:ADP delta2-isopentenyltransferase, encoded by WP_000636068.1 or AYS36_RS06665.

Carbon fixation pathways in prokaryotes
- 3-hydroxypropanoyl-CoA(4-) <-> H2O + acryloyl-CoA(4-) in the cytoplasm. 3-Hydroxypropionyl-CoA hydro-lyase, encoded by WP_001123999.1 or AYS36_RS02995.

Aminobenzoate degradation
- 4-hydroxybenzoate + H+ <-> CO2 + Phenol in the cytoplasm. 4 hydroxybenzoate carboxy lyase phenol forming, encoded by WP_000226163.1.
- Benzamide + H2O -> benzoate + Ammonium in the cytoplasm. Acylamide aminohydrolase (EC 3.5.1.4), encoded by AYS36_RS01900.

Plant polysaccharide degradation
- Apigenin 7-O-beta-D-glucoside + UDP-apiose <-> Apigenin 7-O-[beta-D-apiosyl-(1->2)-beta-D-glucoside] + H+ + UDP in the cytoplasm. UDP-apiose:apigenin 7-O-beta-D-glucoside 2-O-beta-D-apiofuranosyltransferase, encoded by AYS36_RS01835.

Steroid metabolism
- Acetyl-CoA + cortisol <-> CoA + Hydrocortisone acetate in the cytoplasm. Acetyl-CoA:cortisol O-acetyltransferase, encoded by WP_000886348.1.

Nucleotide salvage pathway
- Adenine + 5-Phospho-alpha-D-ribose 1-diphosphate -> AMP + Diphosphate in the cytoplasm. Adenine Phosphoribosyltransferase (EC 2.4.2.7, 2.4.2.8), encoded by AYS36_RS03910 or WP_001006130.1.
- Guanine + 5-Phospho-alpha-D-ribose 1-diphosphate -> GMP + Diphosphate in the cytoplasm. Guanine Phosphoribosyltransferase (EC 2.4.2.22, 2.4.2.7, 2.4.2.8), encoded by AYS36_RS04725.

Atrazine degradation
- Biuret + H2O <-> Allophanate + Ammonium in the cytoplasm. biuret amidohydrolase, encoded by WP_001185853.1 or AYS36_RS05025.
- Biuret + H2O + H+ <-> CO2 + Ammonium + Urea in the cytoplasm. Biuret amidohydrolase, encoded by AYS36_RS05025 or WP_001185853.1.

Transport, extracellular
- Benzamide [extracellular] <-> Benzamide [periplasm]. Benzamide diffusion extracellular to periplasm, no gene assigned.

C5-branched dibasic acid metabolism
- (3S)-Citryl-CoA <-> Acetyl-CoA + H+ + Oxaloacetate in the cytoplasm. (3S)-citryl-CoA oxaloacetate-lyase (acetyl-CoA-forming), encoded by AYS36_RS01895 or WP_000208830.1.

Oxidative phosphorylation
- 2 Ferrocytochrome C + Hydrogen peroxide + 2 H+ -> 2 Ferricytochrome c + 2 H2O in the cytoplasm. Cytochrome c peroxidase (EC 1.11.1.5), encoded by WP_001909233.1.
- H2O + Diphosphate -> H+ + 2 phosphate in the cytoplasm. Inorganic Diphosphatase (EC 3.6.1.1), encoded by WP_001047016.1 or AYS36_RS04165.

Squalene and cholesterol synthesis
- (R)-5-Diphosphomevalonate + ATP -> ADP + CO2 + Isopentenyl diphosphate + phosphate in the cytoplasm. Diphosphomevalonate Decarboxylase, Cytosol, encoded by WP_001899455.1.
- Farnesyl diphosphate <-> alpha-Farnesene + Diphosphate in the cytoplasm. (2E,6E)-farnesyl-diphosphate diphosphate-lyase(alpha-farnesene-forming), encoded by WP_001093995.1 or AYS36_RS04380.

tRNA Charging
- L-Glutamyl-tRNA(Glu) + H+ + NADPH -> L-Glutamate 1-semialdehyde + NADP+ + tRNA (Glu) in the cytoplasm. glutamyl-tRNA reductase (EC 1.2.1.70), encoded by WP_000418318.1 or AYS36_RS01625.
- ATP + L-glutamate + tRNA (Glu) -> AMP + L-Glutamyl-tRNA(Glu) + Diphosphate in the cytoplasm. Glutamyl-tRNA synthetase (EC 6.1.1.17), encoded by AYS36_RS02660.

Glyoxylate and dicarboxylate metabolism
- glycolate + O2 -> glyoxylate + Hydrogen peroxide in the cytoplasm. Glycolate oxidase (EC 1.1.3.15), encoded by AYS36_RS03590.
- O2 + (S)-2-Hydroxy acid <-> 2-Oxocarboxylate + Hydrogen peroxide in the cytoplasm. (S)-2-Hydroxy-acid:oxygen 2-oxidoreductase, encoded by AYS36_RS03590.

Geraniol degradation
- H2O + NAD+ + trans-Citral <-> Geranic acid + 2 H+ + NADH in the cytoplasm. geranial:NAD+ oxidoreductase, encoded by AYS36_RS06440 or WP_000860971.1.

Sphingolipid metabolism
- H2O + sphingomyelin betaine -> choline phosphate(1-) + N-acylsphingosine + H+ in the cytoplasm. Sphingomyelin Phosphodiesterase (EC 3.1.4.12), encoded by WP_001228592.1 or AYS36_RS00955.

Selenoamino acid metabolism
- H2O + selenomethionine <-> 2-Oxobutanoate + Methaneselenol + Ammonium in the cytoplasm. Cystathionine Gamma-Lyase (EC 4.4.1.1), encoded by 992107.3.194.peg.
- Selenohomocysteine + L-serine -> H2O + Selenocystathionine in the cytoplasm. Selanocystathionine Beta-Synthase (EC 4.2.1.22), encoded by AYS36_RS00970.

Histidine metabolism
- H2O + Indole-3-acetamide -> indole-3-acetate + Ammonium in the cytoplasm. iad[c] amidohydrolase (EC 3.5.1.4), encoded by AYS36_RS01900.
- 4-Imidazolone-5-propanoate + H2O -> N-Formimidoyl-L-glutamate + H+ in the cytoplasm. Imidazolonepropionase (EC 3.5.2.7), encoded by WP_000604449.1 or AYS36_RS07440.

Taurine and hypotaurine metabolism
- L-cysteate(1-) + H+ -> CO2 + Taurine in the cytoplasm. 3-Sulfoalanine Carboxy-Lyase (EC 4.1.1.15, 4.1.1.29), encoded by WP_001158585.1 or AYS36_RS03350.
- L-arginine + Taurine <-> Ornithine + Taurocyamine in the cytoplasm. L-arginine:taurine amidinotransferase, encoded by AYS36_RS07660 or WP_001155114.1.

Histone phosphorylation
- Protein serine <-> [Protein]-D-serine in the cytoplasm. [Protein]-L-serine epimerase, encoded by WP_000690382.1 or AYS36_RS03800.
- ATP + Protein histidine -> ADP + H+ + Protein N-pros-phosphohistidine in the cytoplasm. ATP:protein-L-histidine N(pi)-phosphotransferase, encoded by WP_000404803.1 or AYS36_RS05575.

Limonene and pinene degradation
- cis-2-Methyl-5-isopropylhexa-2,5-dienal + H2O + NAD+ <-> cis-2-Methyl-5-isopropylhexa-2,5-dienoic acid + 2 H+ + NADH in the cytoplasm. cis-2-Methyl-5-isopropylhexa-2,5-dienal dehydrogenase, encoded by AYS36_RS06440 or WP_000860971.1.
- H2O + NAD+ + trans-2-Methyl-5-isopropylhexa-2,5-dienal <-> 2 H+ + NADH + trans-2-Methyl-5-isopropylhexa-2,5-dienoic acid in the cytoplasm. trans-2-Methyl-5-isopropylhexa-2,5-dienal dehydrogenase, encoded by AYS36_RS06440 or WP_000860971.1.

Naphthalene degradation
- 2-Methylnaphthalene + Fumarate -> Naphthyl-2-methyl-succinic acid in the cytoplasm. Spore photoproduct lyase (EC 4.1.99.-), encoded by WP_000603431.1.

Cyanoamino acid metabolism
- (Z)-Phenylacetaldehyde oxime <-> Benzyl cyanide + H2O in the cytoplasm. (Z)-phenylacetaldehyde-oxime hydro-lyase, encoded by WP_000917948.1 or AYS36_RS05745.

Starch and sucrose metabolism
- 2 Sucrose <-> 1F-beta-D-Fructosylsucrose + D-glucose in the cytoplasm. Sucrose:sucrose 1F-beta-D-fructosyltransferase, encoded by WP_000559389.1.

Isoquinoline alkaloid biosynthesis
- S-Adenosyl-L-methionine + Phospholipid olefinic fatty acid <-> S-Adenosyl-L-homocysteine + H+ + Phospholipid methylene fatty acid in the cytoplasm. S-Adenosyl-L-methionine:unsaturated-phospholipid methyltransferase, encoded by AYS36_RS07720.

Others
- H2O + Peptide-L-methionine + Oxidized thioredoxin <-> Peptide-L-methionine (R)-S-oxide + Reduced thioredoxin in the cytoplasm. Peptide-methionine thioredoxin-disulfide S-oxidoreductase, encoded by WP_000866637.1 or AYS36_RS01550.

Unassigned
- Isocitrate + NADP+ <-> oxalatosuccinate(3-) + H+ + NADPH in the cytoplasm. Isocitrate:NADP+ Oxidoreductase (Decarboxylating) Ec:1.1.1.42, encoded by AYS36_RS00555.
- oxalatosuccinate(3-) + H+ -> 2-Oxoglutarate + CO2 in the cytoplasm. Oxalosuccinate:NADP+ Oxidoreductase (Decarboxylating) Ec:1.1.1.42, encoded by AYS36_RS00555.

CoA catabolism
- N-[(R)-pantothenoyl]-L-cysteinate + ATP <-> N-((R)-4-Phosphopantothenoyl)-L-cysteine + ADP + H+ in the cytoplasm. ATP:Pantothenate 4-Phosphotransferase (EC 2.7.1.33), encoded by WP_033590484.1.

Bile acid synthesis
- NAD+ + 5beta-cholestane-3alpha,7alpha,26-triol <-> H+ + NADH + 3alpha,7alpha-dihydroxy-5beta-cholestan-26-al in the cytoplasm. Alcohol Dehydrogenase Bile Acid Biosynthesis, encoded by AYS36_RS07430 or AYS36_RS02975.